A KEGG organism pathway
Organism: Acinetobacter sp. WCHAc010052 (Prokaryotes > Bacteria > other Gammaproteobacteria > Acinetobacter)
Projected from a reference pathway through KEGG orthologs, so not all of it need apply to this organism.
Only part of this genome's gene assignments is listed here.

Reactions
  Crotonoyl-CoA => (S)-3-Hydroxybutanoyl-CoA. (S)-3-Hydroxybutanoyl-CoA <=> Crotonoyl-CoA + H2O (R03026, EC 4.2.1.17). Catalysed by 3-hydroxyacyl-CoA dehydrogenase / enoyl-CoA hydratase / 3-hydroxybutyryl-CoA epimerase / enoyl-CoA isomerase: fadB (CDG61_15885).
  (S)-3-Hydroxybutanoyl-CoA <=> Acetoacetyl-CoA. (S)-3-Hydroxybutanoyl-CoA + NAD+ <=> Acetoacetyl-CoA + NADH + H+ (R01975, EC 1.1.1.35). Catalysed by 3-hydroxyacyl-CoA dehydrogenase / enoyl-CoA hydratase / 3-hydroxybutyryl-CoA epimerase / enoyl-CoA isomerase: fadB.
  Enzyme N6-(dihydrolipoyl)lysine => Enzyme N6-(lipoyl)lysine. Enzyme N6-(dihydrolipoyl)lysine + NAD+ <=> Enzyme N6-(lipoyl)lysine + NADH + H+ (R07618, EC 1.8.1.4). Catalysed by dihydrolipoyl dehydrogenase: lpdA (CDG61_05160).

This pathway is Lysine degradation - Acinetobacter sp. WCHAc010052.
KEGG pathway acwc00310
Class: Metabolism > Amino acid metabolism
